Glycine, serine, alanine, and threonine metabolism in Bacteroides sartorii dnLKV3
Subsystem of AGORA2 Bacteroides sartorii dnLKV3, a genome-scale metabolic model of Bacteroides sartorii dnLKV3, version 2.01. It holds 16 reactions and 17 genes.

1. aspartate kinase, irreversible (ASPKi)
   L-aspartate + ATP -> 4-Phospho-L-aspartate + ADP  (cytosol)
   Genes: C802_RS13945 or C802_RS00855

2. aspartate-semialdehyde dehydrogenase (ASAD), EC 1.2.1.11
   L-Aspartate 4-semialdehyde + NADP+ + phosphate <-> 4-Phospho-L-aspartate + H+ + NADPH  (cytosol)
   Genes: C802_RS04615

3. Choline sulfate sulfohydrolase (CHOLSH), EC 3.1.6.6
   Choline sulfate + H2O -> Choline + H+ + sulfate  (cytosol)
   Genes: C802_RS00540

4. homoserine dehydrogenase (NADH) (HSDx), EC 1.1.1.3
   L-homoserine + NAD+ <-> L-Aspartate 4-semialdehyde + H+ + NADH  (cytosol)
   Genes: C802_RS13945

5. homoserine dehydrogenase (NADPH) (HSDy), EC 1.1.1.3
   L-homoserine + NADP+ <-> L-Aspartate 4-semialdehyde + H+ + NADPH  (cytosol)
   Genes: C802_RS13945

6. 3-Phospho-D-glycerateNAD+ 2-oxidoreductase (PGCDr), EC 1.1.1.95
   3-Phospho-D-glycerate + NAD+ <-> 3-phosphonatooxypyruvate(3-) + H+ + NADH  (cytosol)
   Genes: C802_RS07620 or C802_RS02670

7. Phosphoserine Transaminase (PSERT), EC 2.6.1.52
   3-phosphonatooxypyruvate(3-) + L-glutamate -> 2-Oxoglutarate + O-Phospho-L-serine  (cytosol)
   Genes: C802_RS02675

8. Phosphoserine Phosphatase (L-Serine) (PSP_L), EC 3.1.3.3
   H2O + O-Phospho-L-serine -> phosphate + L-serine  (cytosol)
   Genes: C802_RS06755

9. Glycine Hydroxymethyltransferase, Reversible (GHMT2r), EC 2.1.2.1
   L-serine + 5,6,7,8-Tetrahydrofolate <-> Glycine + H2O + 5,10-Methylenetetrahydrofolate  (cytosol)
   Genes: C802_RS02185

10. glycine-cleavage complex (GCCa), EC 1.4.4.2
   Glycine + H+ + Lipoylprotein -> S-Aminomethyldihydrolipoylprotein + CO2  (cytosol)
   Genes: C802_RS07175

11. glycine cleavage complex (GCCb), EC 2.1.2.10
   S-Aminomethyldihydrolipoylprotein + 5,6,7,8-Tetrahydrofolate -> Dihydrolipolprotein + 5,10-Methylenetetrahydrofolate + Ammonium  (cytosol)
   Genes: C802_RS00045 and C802_RS17895

12. glycine-cleavage complex (GCCc), EC 1.8.1.4
   Dihydrolipolprotein + NAD+ -> H+ + Lipoylprotein + NADH  (cytosol)
   Genes: C802_RS19700 or (C802_RS17895 and C802_RS07175) or unknown genes and C802_RS17895)

13. glycine C-acetyltransferase (GLYAT), EC 2.3.1.29
   Acetyl-CoA + Glycine <-> L-2-amino-3-oxobutanoic acid + CoA  (cytosol)
   Genes: C802_RS20670

14. Threonine Aldolase (THRAr), EC 4.1.2.5
   L-threonine <-> Acetaldehyde + Glycine  (cytosol)
   Genes: C802_RS00920

15. Threonine Synthase (THRS), EC 4.2.3.1
   H2O + O-phosphonato-L-homoserine(2-) -> phosphate + L-threonine  (cytosol)
   Genes: C802_RS13935

16. L-threonine dehydrogenase (THRD), EC 1.1.1.103
   NAD+ + L-threonine -> L-2-amino-3-oxobutanoic acid + H+ + NADH  (cytosol)
   Genes: C802_RS20665

Genes: C802_RS04615, C802_RS13945, C802_RS00855, C802_RS00540, C802_RS07175, C802_RS00045, C802_RS17895, C802_RS19700, C802_RS02185, C802_RS20670, C802_RS07620, C802_RS02670, C802_RS02675, C802_RS06755, C802_RS00920, C802_RS20665, C802_RS13935